AGORA2 Lachnoclostridium nov ERR1022273: genome-scale metabolic model of Lachnoclostridium nov ERR1022273 (version 2.01)
AGORA2 reconstructs the metabolism of human-associated microbes: drafts from KBase/ModelSEED refined with the DEMETER pipeline (Heinken et al. 2023, PMID 36658342).

The model has 971 reactions, 926 metabolites and 621 genes. Metabolites by compartment: cytoplasm 821, extracellular 105.
Reactions are grouped by the subsystem they have in other AGORA2 strains.

Subsystems (reactions, genes):
- Glycerophospholipid metabolism: 146, 22
- Exchange/demand reaction: 116, 119
- Transport, extracellular: 110, 68
- Fatty acid synthesis: 88, 3
- Cell wall biosynthesis: 43, 22
- Nucleotide interconversion: 35, 27
- Glycolysis/gluconeogenesis: 28, 25
- Vitamin B12 metabolism: 24, 16
- Folate metabolism: 22, 17
- Valine, leucine, and isoleucine metabolism: 19, 9
- Peptide metabolism: 18, 3
- Pyruvate metabolism: 17, 16
- Starch and sucrose metabolism: 17, 15
- Arginine and proline metabolism: 14, 22
- NAD metabolism: 14, 10
- Terpenoid backbone biosynthesis: 14, 12
- Pyrimidine synthesis: 12, 20
- Purine synthesis: 11, 10
- Aminosugar metabolism: 11, 17
- Methionine and cysteine metabolism: 11, 12
- Glycine, serine, alanine, and threonine metabolism: 11, 13
- Histidine metabolism: 11, 11
- CoA synthesis: 10, 6
- Phenylalanine metabolism: 10, 11
- Pentose phosphate pathway: 10, 13
- Ubiquinone and other terpenoid-quinone biosynthesis: 9, 0
- Vitamin B2 metabolism: 9, 11
- Vitamin B6 metabolism: 8, 8
- Purine catabolism: 8, 7
- Thiamine metabolism: 8, 11
- Tryptophan metabolism: 8, 7
- Citric acid cycle: 8, 6
- Alanine and aspartate metabolism: 7, 9
- Pyrimidine catabolism: 7, 6
- Lysine metabolism: 6, 6
- Urea cycle: 6, 5
- Heme synthesis: 5, 4
- Glutamate metabolism: 5, 9
- Propanoate metabolism: 4, 4
- Beta-alanine metabolism: 4, 2
- Nucleotide salvage pathway: 4, 3
- Cholesterol metabolism: 4, 3
- Galactose metabolism: 4, 15
- Glyoxylate and dicarboxylate metabolism: 4, 8
- Unassigned: 4, 4
- Tyrosine metabolism: 3, 5
- Fatty acid oxidation: 2, 2
- Glutathione metabolism: 2, 3
- Respiration: 2, 7
- Biotin metabolism: 2, 4
- Fructose and mannose metabolism: 2, 3
- Nucleotide sugar metabolism: 2, 4
- tRNA Charging: 2, 2
- Methane metabolism: 1, 3
- Tetrahydrobiopterin metabolism: 1, 1
- Squalene and cholesterol synthesis: 1, 1
- Oxidative phosphorylation: 1, 1
- Selenoamino acid metabolism: 1, 1
- Plant polysaccharide degradation: 1, 1
- Lipopolysaccharide biosynthesis: 1, 2
- ROS detoxification: 1, 1
- Sulfur metabolism: 1, 1
- Reactions with no subsystem: 1, 0